beta-Alanine metabolism in an organism or community that the file does not name
Subsystem of outputC (diCenzo-GC/Tn-Core), a genome-scale metabolic model of an organism or community that the file does not name. It holds 3 reactions and 3 genes.
The model file names no subsystems; reactions are grouped by the subsystem or pathway that their identifiers have in BiGG, VMH, KEGG or MetaCyc, so a group may be only a fragment of its pathway.

reaction | equation | compartment | EC | gene rule | PMID
rxn00656_c0: L-Alanine:3-oxopropanoate aminotransferase | L-Alanine + 3-Oxopropanoate <=> Pyruvate + beta-Alanine | cytosol | 2.6.1.18 | smc04388 | -
rxn01791_c0: Pantoate beta alanine ligase AMP forming | ATP + beta-Alanine + Pantoate => PPi + AMP + PAN | cytosol | 6.3.2.1 | smc01880 | -
rxn00501_c0: 3-Oxopropanoate:NAD+ oxidoreductase (decarboxylating, | CoA + NAD + 3-Oxopropanoate <=> CO2 + Acetyl-CoA + NADH | cytosol | 1.2.1.18, 1.2.1.27 | smc00781 | -

Genes: smc04388, smc01880, smc00781